SRR9219875.asm1 (Gibbons-Lab/2021_microbiome_course_data): Tyrosine, Tryptophan, and Phenylalanine Metabolism
Organism: an organism or community that the file does not name
19 reactions and 18 genes.
The model file names no subsystems; reactions are grouped by the subsystem or pathway that their identifiers have in BiGG, VMH, KEGG or MetaCyc, so a group may be only a fragment of its pathway.

1. Amidase, EC 3.5.1.11, 3.5.1.4
   H2O + 2 Phenylacetamide => Ammonium + Phenylacetic acid  (cytosol)
   Genes: k141_21_3

2. 3-deoxy-D-arabino-heptulosonate 7-phosphate synthetase, EC 2.5.1.54
   D-Erythrose 4-phosphate + H2O + Phosphoenolpyruvate => 2-Dehydro-3-deoxy-D-arabino-heptonate 7-phosphate + Phosphate  (cytosol)
   Genes: k141_24_1 or k141_35_60

3. 3-dehydroquinate synthase, EC 4.2.3.4
   2-Dehydro-3-deoxy-D-arabino-heptonate 7-phosphate => 3-Dehydroquinate + Phosphate  (cytosol)
   Genes: k141_35_62

4. 3-dehydroquinate dehydratase, irreversible, EC 4.2.1.10
   3-Dehydroquinate => 3-Dehydroshikimate + H2O  (cytosol)
   Genes: k141_34_31 or k141_35_62 or k141_35_67

5. Shikimate dehydrogenase, EC 1.1.1.25, 1.1.1.282
   3-Dehydroshikimate + H+ + NADPH <=> NADP+ + Shikimate  (cytosol)
   Genes: k141_35_62 or k141_35_66

6. Shikimate kinase, EC 2.7.1.71
   ATP + Shikimate => ADP + H+ + Shikimate 5-phosphate  (cytosol)
   Genes: k141_35_62 or k141_35_66 or k141_5_12

7. 3-phosphoshikimate 1-carboxyvinyltransferase, EC 2.5.1.19
   Phosphoenolpyruvate + Shikimate 5-phosphate <=> 5-O-(1-Carboxyvinyl)-3-phosphoshikimate + Phosphate  (cytosol)
   Genes: k141_35_61 or k141_35_62 or k141_35_63

8. Chorismate synthase, EC 4.2.3.5
   5-O-(1-Carboxyvinyl)-3-phosphoshikimate => Chorismate + Phosphate  (cytosol)
   Genes: k141_35_64

9. Chorismate mutase, EC 5.4.99.5
   Chorismate => Prephenate  (cytosol)
   Genes: k141_35_60 or k141_35_65

10. Prephenate dehydrogenase, EC 1.3.1.12
   NAD+ + Prephenate => 3-(4-Hydroxyphenyl)pyruvate + CO2 + NADH  (cytosol)
   Genes: k141_35_61

11. Tyrosine transaminase, EC 2.6.1.1, 2.6.1.5, 2.6.1.57, 2.6.1.9
   2-Oxoglutarate + L-Tyrosine <=> 3-(4-Hydroxyphenyl)pyruvate + L-Glutamate  (cytosol)
   Genes: k141_19_44 or k141_38_10 or k141_38_12 or k141_39_30 or k141_63_1 or k141_63_52

12. Tyrosine transaminase  irreversible, EC 2.6.1.1, 2.6.1.5, 2.6.1.57, 2.6.1.9
   3-(4-Hydroxyphenyl)pyruvate + L-Glutamate => 2-Oxoglutarate + L-Tyrosine  (cytosol)
   Genes: k141_19_44

13. Phenylalanine transaminase, EC 2.6.1.1, 2.6.1.5, 2.6.1.57, 2.6.1.9
   2-Oxoglutarate + L-Phenylalanine <=> L-Glutamate + Phenylpyruvate  (cytosol)
   Genes: k141_19_44 or k141_38_10 or k141_38_12 or k141_39_30 or k141_63_1 or k141_63_52

14. Prephenate dehydrogenase  NADP, EC 1.3.1.13
   NADP+ + Prephenate => 3-(4-Hydroxyphenyl)pyruvate + CO2 + NADPH  (cytosol)
   Genes: k141_35_61

15. Prephenate dehydratase, EC 4.2.1.51, 4.2.1.91
   H+ + Prephenate => CO2 + H2O + Phenylpyruvate  (cytosol)
   Genes: k141_35_65

16. Anthranilate phosphoribosyltransferase, EC 2.4.2.18
   Anthranilate + 5-Phospho-alpha-D-ribose 1-diphosphate => Diphosphate + N-(5-Phospho-D-ribosyl)anthranilate  (cytosol)

17. Phosphoribosylanthranilate isomerase (irreversible), EC 5.3.1.24
   N-(5-Phospho-D-ribosyl)anthranilate => 1-(2-Carboxyphenylamino)-1-deoxy-D-ribulose 5-phosphate  (cytosol)

18. Indole-3-glycerol-phosphate synthase, EC 4.1.1.48
   1-(2-Carboxyphenylamino)-1-deoxy-D-ribulose 5-phosphate + H+ => C'-(3-Indolyl)-glycerol 3-phosphate + CO2 + H2O  (cytosol)

19. Tryptophan synthase (indoleglycerol phosphate), EC 4.2.1.20
   C'-(3-Indolyl)-glycerol 3-phosphate + L-Serine => Glyceraldehyde 3-phosphate + H2O + L-Tryptophan  (cytosol)